Propanoate metabolism in uncultured Anaerotruncus sp.
Subsystem of 905011.0 (lanl/friendlyNets), a genome-scale metabolic model of uncultured Anaerotruncus sp.. It holds 6 reactions and 9 genes.
The model file names no subsystems; reactions are grouped by the subsystem or pathway that their identifiers have in BiGG, VMH, KEGG or MetaCyc, so a group may be only a fragment of its pathway.

- H+ + D-methylmalonyl-CoA → CO2 + Propionyl-CoA in the cytosol. (S)-methylmalonyl-CoA carboxy-lyase (propanoyl-CoA-forming) (EC 4.1.1.41, 4.1.1.94, 7.2.4.3), encoded by SCJ38077.1.
- Glycerone-phosphate → 2-Oxopropanal + Phosphate in the cytosol. glycerone-phosphate phosphate-lyase (methylglyoxal-forming) (EC 4.2.3.3), encoded by SCJ77648.1.
- NADPH + H+ + 2-Oxopropanal ⇌ Acetol + NADP in the cytosol. aldose reductase (methylglyoxal) (EC 1.1.1.-), encoded by SCJ44335.1 or SCJ33262.1 or SCJ55804.1.
- Propionyladenylate + CoA → AMP + H+ + Propionyl-CoA in the cytosol. Propionyladenylate:CoA propionyltransferase (EC 6.2.1.1, 6.2.1.17), encoded by SCJ74521.1 or SCJ49838.1.
- 1,2-Propanediol + NAD ⇌ L-Lactaldehyde + NADH + H+ in the cytosol. Propane-1,2-diol:NAD+ oxidoreductase (EC 1.1.1.77), encoded by SCJ93286.1.
- Propanal + NADH + H+ ⇌ Optal + NAD in the cytosol. Propane-1,3-diol:NAD+ 1-oxidoreductase (EC 1.1.1.1, 1.1.1.202), encoded by SCJ77595.1.

Genes: SCJ38077.1, SCJ77648.1, SCJ74521.1, SCJ49838.1, SCJ93286.1, SCJ44335.1, SCJ33262.1, SCJ55804.1, SCJ77595.1